Pathway: Carbon fixation in photosynthetic organisms - Legionella pneumophila subsp. pneumophila HL06041035 (serogroup 1)
KEGG pathway lph00710
Organism: Legionella pneumophila subsp. pneumophila HL06041035 (serogroup 1) (Prokaryotes > Bacteria > other Gammaproteobacteria > Legionella)
Derived from the reference map by orthology, which does not show that the pathway is active here.
Class: Metabolism > Energy metabolism

[CAM (Crassulacean acid metabolism), dark (module M00168, complete in this genome)]
1) Phosphoenolpyruvate + CO2 => Oxaloacetate. Orthophosphate + Oxaloacetate <=> H2O + Phosphoenolpyruvate + CO2 (R00345, EC 4.1.1.31). Catalysed by phosphoenolpyruvate carboxylase: capP (LPV_1858).
2) Oxaloacetate => (S)-Malate. (S)-Malate + NAD+ <=> Oxaloacetate + NADH + H+ (R00342, EC 1.1.1.37). Catalysed by malate dehydrogenase: mdh (LPV_2625).

[Reductive pentose phosphate cycle (Calvin cycle) (module M00165, partly present)]
1) CO2 + D-Ribulose 1,5-bisphosphate => 3-Phospho-D-glycerate. Reaction R00024. No gene is listed for this step.
2) 3-Phospho-D-glycerate => 3-Phospho-D-glyceroyl phosphate. ATP + 3-Phospho-D-glycerate <=> ADP + 3-Phospho-D-glyceroyl phosphate (R01512, EC 2.7.2.3). Catalysed by phosphoglycerate kinase: pgk (LPV_0155).
3) 3-Phospho-D-glyceroyl phosphate => D-Glyceraldehyde 3-phosphate. D-Glyceraldehyde 3-phosphate + Orthophosphate + NAD+ <=> 3-Phospho-D-glyceroyl phosphate + NADH + H+ (R01061, EC 1.2.1.12). Catalysed by glyceraldehyde 3-phosphate dehydrogenase (phosphorylating): gap (LPV_0156).
4) D-Glyceraldehyde 3-phosphate <=> Glycerone phosphate (R01015, EC 5.3.1.1). Catalysed by triosephosphate isomerase (TIM): tpi (LPV_3143).
5) D-Glyceraldehyde 3-phosphate + Glycerone phosphate => D-Fructose 1,6-bisphosphate. D-Fructose 1,6-bisphosphate <=> Glycerone phosphate + D-Glyceraldehyde 3-phosphate (R01068, EC 4.1.2.13). Catalysed by fructose-bisphosphate aldolase, class I: alf (LPV_0572).
6) D-Fructose 1,6-bisphosphate => D-Fructose 6-phosphate. Reaction R00762. No gene is listed for this step.
7) D-Fructose 6-phosphate + D-Glyceraldehyde 3-phosphate <=> D-Erythrose 4-phosphate + D-Xylulose 5-phosphate (R01067, EC 2.2.1.1). Catalysed by transketolase: tkt (LPV_0157).
8) D-Erythrose 4-phosphate + Glycerone phosphate => Sedoheptulose 1,7-bisphosphate. Sedoheptulose 1,7-bisphosphate <=> Glycerone phosphate + D-Erythrose 4-phosphate (R01829, EC 4.1.2.13). Catalysed by fructose-bisphosphate aldolase, class I: alf.
9) From the product of step 7: D-Erythrose 4-phosphate + D-Fructose 6-phosphate => Sedoheptulose 7-phosphate + D-Glyceraldehyde 3-phosphate. Reaction R08575. No gene is listed for this step.
10) From the product of step 8: Sedoheptulose 1,7-bisphosphate => Sedoheptulose 7-phosphate. Reaction R01845. No gene is listed for this step.
11) Sedoheptulose 7-phosphate + D-Glyceraldehyde 3-phosphate <=> D-Ribose 5-phosphate + D-Xylulose 5-phosphate (R01641, EC 2.2.1.1). Catalysed by transketolase: tkt.
12) D-Ribose 5-phosphate <=> D-Ribulose 5-phosphate (R01056, EC 5.3.1.6). Catalysed by ribose 5-phosphate isomerase A: rpiA (LPV_0109).
13) From the product of step 11: D-Xylulose 5-phosphate => D-Ribulose 5-phosphate. D-Ribulose 5-phosphate <=> D-Xylulose 5-phosphate (R01529, EC 5.1.3.1). Catalysed by ribulose-phosphate 3-epimerase: rpe (LPV_0785).
14) D-Ribulose 5-phosphate => D-Ribulose 1,5-bisphosphate. Reaction R01523. No gene is listed for this step.

[Further reactions]
  (S)-Malate <=> Pyruvate + CO2. (S)-Malate + NADP+ <=> Pyruvate + CO2 + NADPH + H+ (R00216, EC 1.1.1.40). Catalysed by malate dehydrogenase (oxaloacetate-decarboxylating)(NADP+): LPV_0770.

[Modules complete in this genome]
  CAM (Crassulacean acid metabolism), dark (M00168)
